A KEGG organism pathway
Organism: Achromobacter xylosoxidans NBRC 15126 = ATCC 27061 (Prokaryotes > Bacteria > Betaproteobacteria > Achromobacter)
Genes are placed on KEGG's reference pathway by orthology. The organism may not use every step.
Only part of this genome's gene assignments is listed here.

Reactions
2-Oxo-3-hydroxy-4-phosphobutanoate <=> O-Phospho-4-hydroxy-L-threonine. O-Phospho-4-hydroxy-L-threonine + 2-Oxoglutarate <=> 2-Oxo-3-hydroxy-4-phosphobutanoate + L-Glutamate (R05085, EC 2.6.1.52). Catalysed by phosphoserine aminotransferase: AX27061_1612.
O-Phospho-4-hydroxy-L-threonine => 4-Hydroxy-L-threonine. O-Phospho-4-hydroxy-L-threonine + H2O <=> 4-Hydroxy-L-threonine + Orthophosphate (R05086, EC 4.2.3.1). Catalysed by threonine synthase: AX27061_5053.

This pathway is Vitamin B6 metabolism - Achromobacter xylosoxidans NBRC 15126 = ATCC 27061.
KEGG pathway axn00750
Class: Metabolism > Metabolism of cofactors and vitamins
